Pyruvate metabolism in [Clostridium] sp. 27 14 (metagenomic species pangenome msp_1093)
Subsystem of Gut microbiome atlas model msp_1093, a genome-scale metabolic model of [Clostridium] sp. 27 14 (metagenomic species pangenome msp_1093). It holds 11 reactions.
The model file names no subsystems; reactions are grouped by the subsystem or pathway that their identifiers have in BiGG, VMH, KEGG or MetaCyc, so a group may be only a fragment of its pathway.

reaction | equation | compartment | EC | gene rule | PMID
ATP:pyruvate,orthophosphate phosphotransferase | PPi + AMP + Phosphoenolpyruvate → ATP + Phosphate + Pyruvate + H+ | cytosol | 2.7.9.1 | - | -
Acetyl-CoA:formate C-acetyltransferase | CoA + Pyruvate → Acetyl-CoA + Formate | cytosol | 2.3.1.54 | - | -
(S)-Malate:NADP+ oxidoreductase(oxaloacetate-decarboxylating) | NAD + L-Malate ⇌ NADH + CO2 + Pyruvate | cytosol | 1.1.1.38, 1.1.1.39, 1.1.1.40, 4.1.1.3 | - | -
(S)-Malate:NADP+ oxidoreductase(oxaloacetate-decarboxylating) | NADP + L-Malate ⇌ NADPH + CO2 + Pyruvate | cytosol | 1.1.1.38, 1.1.1.39, 1.1.1.40, 4.1.1.3 | - | -
Oxaloacetate carboxy-lyase | Oxaloacetate + H+ → CO2 + Pyruvate | cytosol | 4.1.1.3 | - | -
Acetyl adenylate:CoA ligase (AMP-forming) | CoA + Acetyl adenylate → AMP + Acetyl-CoA | cytosol | 6.2.1.1 | - | -
Acetate:CoA ligase (AMP-forming) | PPi + Acetyl adenylate → ATP + Acetate + H+ | cytosol | 6.2.1.1 | - | -
(S)-lactaldehyde:NAD+ oxidoreductase | H2O + NAD + L-Lactaldehyde → NADH + 2 H+ + L-Lactate | cytosol | 1.2.1.21, 1.2.1.22 | - | -
S-(2-Hydroxyacyl)glutathione hydrolase | H2O + (R)-S-Lactoylglutathione → GSH + H+ + D-Lactate | cytosol | 3.1.2.6 | - | -
NTP:pyruvate O2-phosphotransferase | Phosphoenolpyruvate + NDP → Pyruvate + NTP | cytosol | 2.7.1.40 | - | -
(R)-S-Lactoylglutathione methylglyoxal-lyase (isomerizing) | (R)-S-Lactoylglutathione → GSH + 2-Oxopropanal | cytosol | 4.4.1.5 | - | -